One subsystem of AGORA2 Enterococcus faecium UAA718, a genome-scale metabolic model of Enterococcus faecium UAA718, version 2.01: 10 reactions and 8 genes.

reaction | equation | compartment | EC | gene rule | PMID
NAD Kinase | ATP + NAD+ => ADP + H+ + NADP+ | cytosol | 2.7.1.23 | SK5_RS07050 | -
NAD kinase (dTTP) | dTTP + NAD+ => dTDP + H+ + NADP+ | cytosol | 2.7.1.23 | SK5_RS07050 | -
NADH peroxidase | Hydrogen peroxide + H+ + NADH => 2 H2O + NAD+ | cytosol | - | SK5_RS05315 | -
Purine-Nucleoside Phosphorylase | phosphate + N-Ribosylnicotinamide <=> H+ + Nicotinamide + alpha-D-Ribose 1-phosphate | cytosol | 2.4.2.-, 2.4.2.1 | SK5_RS03900 or SK5_RS03895 | -
nicotinamidase | H2O + Nicotinamide => Nicotinate + Ammonium | cytosol | 3.5.1.19 | SK5_RS10900 | -
NAPRTase | H+ + Nicotinate + 5-Phospho-alpha-D-ribose 1-diphosphate => Nicotinate D-ribonucleotide + Diphosphate | cytosol | 2.4.2.11 | SK5_RS06395 | -
Nicotinate-Nucleotide Adenylyltransferase | ATP + H+ + Nicotinate D-ribonucleotide => Deamino-NAD+ + Diphosphate | cytosol | 2.7.7.1, 2.7.7.18 | 1157456.3.1955_4.peg | -
NAD synthase (nh3) | ATP + Deamino-NAD+ + Ammonium => AMP + H+ + NAD+ + Diphosphate | cytosol | 6.3.1.5, 6.3.5.1 | 1157456.3.1618.peg | -
Nicotinate-nucleotide dimethylbenzimidazole phosphoribosyltransferase | 5,6-Dimethylbenzimidazole + Nicotinate D-ribonucleotide => N1-(5-Phospho-alpha-D-ribosyl)-5,6-dimethylbenzimidazole + H+ + Nicotinate | cytosol | 2.4.2.21 | - | -
nucleotide phosphatase | H+ + Nicotinate + alpha-D-Ribose 1-phosphate <=> Nicotinate D-ribonucleoside + phosphate | cytosol | 2.4.2.1 | SK5_RS03895 or SK5_RS03900 | -

Subsystem: NAD metabolism